bin_25_unicycler (gzampieri/coco_paper): Membrane bioenergetics
Organism: an organism or community that the file does not name
3 reactions and 2 genes.
The model file names no subsystems; reactions are grouped by the subsystem or pathway that their identifiers have in BiGG, VMH, KEGG or MetaCyc, so a group may be only a fragment of its pathway.

- FMN + H+ + Nicotinamide adenine dinucleotide phosphate - reduced → Nicotinamide adenine dinucleotide phosphate + Flavin mononucleotide reduced in the cytosol. FMN reductase  NADPH dependent, encoded by bin_25_unicycler__1_102.
- 4 H+ [cytosol] + 0.5 O2 [cytosol] + Menaquinol 7 [cytosol] → H2O [cytosol] + 4 H+ [extracellular space] + Menaquinone 7 [cytosol]. Menauinol oxidase  72 protons, no gene assigned.
- H+ + Nicotinamide adenine dinucleotide - reduced + Menaquinone 7 → Nicotinamide adenine dinucleotide + Menaquinol 7 in the cytosol. NADH dehydrogenase  Menaquinone 7  no proton, encoded by bin_25_unicycler__9_72.

Genes: bin_25_unicycler__1_102, bin_25_unicycler__9_72